Amino Acid Metabolism in Holdemanella biformis DSM 3989
Subsystem of EMBL GEMs Holdemanella biformis DSM 3989, a genome-scale metabolic model of Holdemanella biformis DSM 3989. It holds 3 reactions and 1 gene.
The model file names no subsystems; reactions are grouped by the subsystem or pathway that their identifiers have in BiGG, VMH, KEGG or MetaCyc, so a group may be only a fragment of its pathway.

1. Phenylacetate-CoA ligase (indoleacetate)
   ATP + CoA + Indole 3 acetate => AMP + Diphosphate + S-2-(indol-3-yl)acetyl-CoA  (cytosol)

2. Pyridoxal-5-phosphate synthase
   Glyceraldehyde 3-phosphate + L-Glutamine + Alpha-D-Ribose 5-phosphate => L-Glutamate + H+ + 3 H2O + Phosphate + Pyridoxal 5'-phosphate  (cytosol)

3. Ornithine transacetylase, EC 2.3.1.35
   N2-Acetyl-L-ornithine + L-Glutamate <=> N-Acetyl-L-glutamate + Ornithine  (cytosol)
   Genes: EUBIFOR_RS10880